glycolysis II (from fructose 6-phosphate) in an organism or community that the file does not name
Subsystem of MJR8396C (wtscott31/megasphaera-mjr8396c-gem), a genome-scale metabolic model of an organism or community that the file does not name. It holds 40 reactions and 12 genes.

1. 2-phospho-D-glycerate hydro-lyase (phosphoenolpyruvate-forming) (rxn00459_c0), EC 4.2.1.11
   2-Phospho-D-glycerate <-> H2O + Phosphoenolpyruvate  (cytosol)
   Genes: KQ958147_1_1

2. ATP:pyruvate 2-O-phosphotransferase (rxn00148_c0), EC 2.7.1.40
   H+ + ADP + Phosphoenolpyruvate -> Pyruvate + ATP  (cytosol)
   Genes: KQ958170_1_3

3. ATP:pyruvate,water phosphotransferase (rxn00147_c0), EC 2.7.9.2
   H2O + Pyruvate + ATP -> Phosphate + 3 H+ + AMP + Phosphoenolpyruvate  (cytosol)
   Genes: KQ958179_1_26

4. GTP:pyruvate 2-O-phosphotransferase (rxn00304_c0), EC 2.7.1.40
   H+ + Phosphoenolpyruvate + GDP -> Pyruvate + GTP  (cytosol)
   Genes: KQ958170_1_3

5. CTP:pyruvate 2-O-phosphotransferase (rxn00411_c0), EC 2.7.1.40
   H+ + Phosphoenolpyruvate + CDP -> Pyruvate + CTP  (cytosol)
   Genes: KQ958170_1_3

6. CTP:D-fructose-6-phosphate 1-phosphotransferase (rxn00554_c0), EC 2.7.1.11
   CTP + D-fructose-6-phosphate -> H+ + CDP + D-fructose-1,6-bisphosphate  (cytosol)
   Genes: KQ958176_1_23

7. D-Fructose-1,6-bisphosphate 1-phosphohydrolase (rxn00549_c0), EC 3.1.3.11
   H2O + D-fructose-1,6-bisphosphate -> Phosphate + D-fructose-6-phosphate  (cytosol)
   Genes: KQ958162_1_16 or KQ958209_1_9

8. ATP:D-fructose-6-phosphate 1-phosphotransferase (rxn00545_c0), EC 2.7.1.11
   ATP + D-fructose-6-phosphate -> H+ + ADP + D-fructose-1,6-bisphosphate  (cytosol)
   Genes: KQ958176_1_23

9. D-fructose-1,6-bisphosphate D-glyceraldehyde-3-phosphate-lyase (glycerone-phosphate-forming) (rxn00786_c0), EC 4.1.2.13
   D-fructose-1,6-bisphosphate <-> Glyceraldehyde3-phosphate + Glycerone-phosphate  (cytosol)
   Genes: KQ958176_1_44 or KQ958195_1_7

10. D-glyceraldehyde-3-phosphate aldose-ketose-isomerase (rxn00747_c0), EC 5.3.1.1
   Glyceraldehyde3-phosphate <-> Glycerone-phosphate  (cytosol)
   Genes: KQ958144_1_66

11. Sedoheptulose 1,7-bisphosphate D-glyceraldehyde-3-phosphate-lyase (rxn01334_c0), EC 4.1.2.13
   Sedoheptulose 1,7-bisphosphate <-> Glycerone-phosphate + D-Erythrose4-phosphate  (cytosol)
   Genes: KQ958176_1_44 or KQ958195_1_7

12. D-Fructose 1-phosphate D-glyceraldehyde-3-phosphate-lyase (rxn01870_c0), EC 4.1.2.13
   D-fructose-1-phosphate <-> Glycerone-phosphate + D-Glyceraldehyde  (cytosol)
   Genes: KQ958176_1_44 or KQ958195_1_7

13. beta-D-fructose-1,6-bisphosphate D-glyceraldehyde-3-phosphate-lyase (glycerone-phosphate-forming) (rxn15116_c0), EC 4.1.2.13
   1,6-di-O-phosphonato-beta-D-fructofuranose <-> Glyceraldehyde3-phosphate + Glycerone-phosphate  (cytosol)
   Genes: KQ958176_1_44 or KQ958195_1_7

14. D-Glyceraldehyde-3-phosphate:NAD+ oxidoreductase(phosphorylating) (rxn00781_c0), EC 1.2.1.12
   Phosphate + NAD + Glyceraldehyde3-phosphate <-> H+ + NADH + 1,3-Bisphospho-D-glycerate  (cytosol)
   Genes: KQ958144_1_62

15. ATP:3-phospho-D-glycerate 1-phosphotransferase (rxn01100_c0), EC 2.7.2.3
   ATP + 3-Phosphoglycerate <-> ADP + 1,3-Bisphospho-D-glycerate  (cytosol)
   Genes: KQ958144_1_65

16. 3-phospho-D-glycerate 1,2-phosphomutase (rxn01216_c0), EC 5.4.2.11
   H+ + 1,3-Bisphospho-D-glycerate -> DPG  (cytosol)

17. 2,3-bisphospho-D-glycerate 2-phosphohydrolase (rxn01104_c0), EC 5.4.2.11
   H2O + DPG -> Phosphate + 2 H+ + 3-Phosphoglycerate  (cytosol)

18. 2-Phospho-D-glycerate 2,3-phosphomutase (rxn01106_c0), EC 5.4.2.12
   2-Phospho-D-glycerate <-> 3-Phosphoglycerate  (cytosol)
   Genes: KQ958144_1_63

19. UTP:D-fructose-6-phosphate 1-phosphotransferase (rxn00556_c0), EC 2.7.1.11
   UTP + D-fructose-6-phosphate -> H+ + UDP + D-fructose-1,6-bisphosphate  (cytosol)
   Genes: KQ958176_1_23

20. ITP:D-fructose-6-phosphate 1-phosphotransferase (rxn00557_c0), EC 2.7.1.11
   ITP + D-fructose-6-phosphate -> H+ + IDP + D-fructose-1,6-bisphosphate  (cytosol)
   Genes: KQ958176_1_23

21. ITP:pyruvate 2-O-phosphotransferase (rxn00517_c0), EC 2.7.1.40
   H+ + Phosphoenolpyruvate + IDP -> Pyruvate + ITP  (cytosol)
   Genes: KQ958170_1_3

22. ITP:Sedoheptulose 7-phosphate 1-phosphotransferase (rxn01348_c0), EC 2.7.1.11
   ITP + Sedoheptulose7-phosphate -> H+ + IDP + Sedoheptulose 1,7-bisphosphate  (cytosol)
   Genes: KQ958176_1_23

23. ITP:D-Tagatose 6-phosphate 1-phosphotransferase (rxn02317_c0), EC 2.7.1.11
   ITP + D-Tagatose 6-phosphate -> H+ + IDP + D-Tagatose 1,6-biphosphate  (cytosol)
   Genes: KQ958176_1_23

24. ITP:D-fructose-6-phosphate 1-phosphotransferase (rxn15066_c0), EC 2.7.1.11
   ITP + 6-O-phosphonato-beta-D-fructofuranose -> H+ + IDP + 1,6-di-O-phosphonato-beta-D-fructofuranose  (cytosol)
   Genes: KQ958176_1_23

25. beta-D-Fructose 1,6-bisphosphate 1-phosphohydrolase (rxn15494_c0), EC 3.1.3.11
   H2O + 1,6-di-O-phosphonato-beta-D-fructofuranose -> Phosphate + 6-O-phosphonato-beta-D-fructofuranose  (cytosol)
   Genes: KQ958162_1_16 or KQ958209_1_9

26. CTP:D-fructose-6-phosphate 1-phosphotransferase (rxn15063_c0), EC 2.7.1.11
   CTP + 6-O-phosphonato-beta-D-fructofuranose -> H+ + CDP + 1,6-di-O-phosphonato-beta-D-fructofuranose  (cytosol)
   Genes: KQ958176_1_23

27. Fructose-bisphosphatase (rxn33589_c0), EC 3.1.3.11
   H2O + 1,6-di-O-phosphonato-beta-D-fructofuranose -> Phosphate + D-fructose-6-phosphate  (cytosol)
   Genes: KQ958162_1_16 or KQ958209_1_9

28. UTP:D-fructose-6-phosphate 1-phosphotransferase (rxn15065_c0), EC 2.7.1.11
   UTP + 6-O-phosphonato-beta-D-fructofuranose -> H+ + UDP + 1,6-di-O-phosphonato-beta-D-fructofuranose  (cytosol)
   Genes: KQ958176_1_23

29. ATP:D-fructose-6-phosphate 1-phosphotransferase (rxn15493_c0), EC 2.7.1.11
   ATP + 6-O-phosphonato-beta-D-fructofuranose -> H+ + ADP + 1,6-di-O-phosphonato-beta-D-fructofuranose  (cytosol)
   Genes: KQ958176_1_23

30. CTP:Sedoheptulose 7-phosphate 1-phosphotransferase (rxn01346_c0), EC 2.7.1.11
   CTP + Sedoheptulose7-phosphate -> H+ + CDP + Sedoheptulose 1,7-bisphosphate  (cytosol)
   Genes: KQ958176_1_23

31. CTP:D-Tagatose 6-phosphate 1-phosphotransferase (rxn02315_c0), EC 2.7.1.11
   CTP + D-Tagatose 6-phosphate -> H+ + CDP + D-Tagatose 1,6-biphosphate  (cytosol)
   Genes: KQ958176_1_23

32. UTP:pyruvate 2-O-phosphotransferase (rxn00460_c0), EC 2.7.1.40
   H+ + UDP + Phosphoenolpyruvate -> Pyruvate + UTP  (cytosol)
   Genes: KQ958170_1_3

33. UTP:Sedoheptulose 7-phosphate 1-phosphotransferase (rxn01347_c0), EC 2.7.1.11
   UTP + Sedoheptulose7-phosphate -> H+ + UDP + Sedoheptulose 1,7-bisphosphate  (cytosol)
   Genes: KQ958176_1_23

34. UTP:D-Tagatose 6-phosphate 1-phosphotransferase (rxn02316_c0), EC 2.7.1.11
   UTP + D-Tagatose 6-phosphate -> H+ + UDP + D-Tagatose 1,6-biphosphate  (cytosol)
   Genes: KQ958176_1_23

35. dATP:pyruvate 2-O-phosphotransferase (rxn00840_c0), EC 2.7.1.40
   H+ + Phosphoenolpyruvate + dADP -> Pyruvate + dATP  (cytosol)
   Genes: KQ958170_1_3

36. dGTP:pyruvate 2-O-phosphotransferase (rxn01354_c0), EC 2.7.1.40
   H+ + Phosphoenolpyruvate + dGDP -> Pyruvate + dGTP  (cytosol)
   Genes: KQ958170_1_3

37. NTP:pyruvate O2-phosphotransferase (rxn01667_c0), EC 2.7.1.40
   H+ + Phosphoenolpyruvate + NDP -> Pyruvate + NTP  (cytosol)
   Genes: KQ958170_1_3

38. ATP:Sedoheptulose 7-phosphate 1-phosphotransferase (rxn01343_c0), EC 2.7.1.11
   ATP + Sedoheptulose7-phosphate -> H+ + ADP + Sedoheptulose 1,7-bisphosphate  (cytosol)
   Genes: KQ958176_1_23

39. ATP:D-tagatose-6-phosphate 1-phosphotransferase (rxn02314_c0), EC 2.7.1.11
   ATP + D-Tagatose 6-phosphate -> H+ + ADP + D-Tagatose 1,6-biphosphate  (cytosol)
   Genes: KQ958176_1_23

40. 3-Phospho-D-erythronate hydro-lyase (rxn02936_c0), EC 4.2.1.11
   3-Phospho-D-erythronate <-> H2O + Phosphoenol-4-deoxy-3-tetrulosonate  (cytosol)
   Genes: KQ958147_1_1

Genes: KQ958179_1_26, KQ958170_1_3, KQ958147_1_1, KQ958176_1_23, KQ958162_1_16, KQ958209_1_9, KQ958144_1_66, KQ958144_1_62, KQ958176_1_44, KQ958195_1_7, KQ958144_1_65, KQ958144_1_63